28118.0 (lanl/friendlyNets): Nicotinate and nicotinamide metabolism
Organism: Odoribacter splanchnicus
14 reactions and 14 genes.
The model file names no subsystems; reactions are grouped by the subsystem or pathway that their identifiers have in BiGG, VMH, KEGG or MetaCyc, so a group may be only a fragment of its pathway.

reaction | equation | compartment | EC | gene rule | PMID
rxn01670_c0: Nicotinamide ribonucleotide phosphohydrolase | Nicotinamide ribonucleotide + H2O => N-Ribosylnicotinamide + Phosphate | cytosol | 3.1.3.5 | SNV44871.1 or SNV45430.1 or SNV31579.1 | -
rxn01646_c0: N-Ribosylnicotinamide:orthophosphate ribosyltransferase | Phosphate + N-Ribosylnicotinamide <=> Nicotinamide + H+ + Ribose 1-phosphate | cytosol | 2.4.2.1 | SNV43663.1 or SNV37214.1 | -
rxn01647_c0: Nicotinate D-ribonucleoside:orthophosphate ribosyltransferase | Phosphate + Nicotinate D-ribonucleoside <=> H+ + Niacin + Ribose 1-phosphate | cytosol | 2.4.2.1 | SNV43663.1 or SNV37214.1 | -
rxn08981_c0: nicotinic acid mononucleotide pyrophosphorylase | Niacin + H2O + ATP + PRPP => ADP + Phosphate + PPi + H+ + Nicotinate ribonucleotide | cytosol | 2.4.2.11, 6.3.4.21 | SNV30810.1 | -
rxn02400_c0: Nicotinate D-ribonucleotide phosphohydrolase | Nicotinate ribonucleotide + H2O => Nicotinate D-ribonucleoside + Phosphate | cytosol | 3.1.3.5 | SNV35448.1 or SNV44871.1 or SNV45430.1 or SNV31579.1 | -
rxn01669_c0: Nicotinamide-D-ribonucleotide amidohydrolase | H2O + Nicotinamide ribonucleotide <=> NH3 + Nicotinate ribonucleotide | cytosol | 3.5.1.42 | SNV27206.1 | -
rxn02155_c0: ATP:nicotinamide-nucleotide adenylyltransferase | ATP + Nicotinate ribonucleotide <=> Deamido-NAD + PPi | cytosol | 2.7.7.1, 2.7.7.18 | SNV40390.1 | -
rxn00138_c0: deamido-NAD+:ammonia ligase (AMP-forming) | ATP + NH3 + Deamido-NAD => NAD + PPi + AMP + 2 H+ | cytosol | 6.3.1.5, 6.3.5.1 | SNV38001.1 | -
rxn01265_c0: Nicotinate D-ribonucleotide:diphosphate phosphoribosyltransferase | PPi + Nicotinate ribonucleotide <=> PRPP + Niacin | cytosol | 2.4.2.11 | SNV30810.1 | -
rxn02402_c0: Nicotinate-nucleotide:pyrophosphate phosphoribosyltransferase (carboxylating) | H+ + PRPP + Quinolinate => CO2 + PPi + Nicotinate ribonucleotide | cytosol | 2.4.2.19 | SNV29447.1 | -
rxn00105_c0: ATP:nicotinamide-nucleotide adenylyltransferase | ATP + Nicotinamide ribonucleotide => NAD + PPi | cytosol | 2.7.7.1, 2.7.7.18 | SNV40390.1 | -
rxn00077_c0: ATP:NAD+ 2'-phosphotransferase | ATP + NAD => NADP + ADP + H+ | cytosol | 2.7.1.23 | SNV38230.1 | -
rxn00338_c0: L-aspartate:oxygen oxidoreductase | O2 + L-Aspartate => H2O2 + H+ + Iminoaspartate | cytosol | 1.4.3.16 | SNV29441.1 | -
rxn02988_c0: glycerone phosphate:iminosuccinate alkyltransferase (cyclizing) | Iminoaspartate + Glycerone-phosphate => Quinolinate + 2 H2O + Phosphate | cytosol | 2.5.1.72 | SNV29457.1 | -